Methane metabolism in Escherichia coli KTE230
Subsystem of AGORA2 Escherichia coli KTE230, a genome-scale metabolic model of Escherichia coli KTE230, version 2.01. It holds 5 reactions and 6 genes.

1. 6-phospho-3-hexuloisomerase (6P3HXI), EC 5.3.1.27
   D-arabino-6-Phospho-hex-3-ulose <=> D-Fructose 6-phosphate  (cytosol)
   Genes: WP_000339041.1 or (WP_001149592.1 or A17Y_RS03940)

2. alpha,beta-Dihydroxyethyl-TPP:formaldehyde glycolaldehydetransferase (FALDGAT)
   alpha,beta-Dihydroxyethyl-ThDP + formaldehyde <=> glycerone + proton + Thiamine diphosphate  (cytosol)
   Genes: WP_000006816.1

3. D-Xylulose-5-phosphate:formaldehyde glycolaldehydetransferase (X5PGAT)
   formaldehyde + D-xylulose 5-phosphate(2-) <=> glycerone + Glyceraldehyde 3-phosphate  (cytosol)
   Genes: WP_000006816.1

4. formaldehyde dehydrogenase (FALDH2), EC 1.1.1, 1.1.1.284
   hydroxymethylglutathione + Nicotinamide adenine dinucleotide <=> S-formylglutathionate(1-) + proton + Nicotinamide adenine dinucleotide - reduced  (cytosol)
   Genes: A17Y_RS20555 or WP_000842109.1

5. S-(hydroxymethyl)glutathione:NADP+ oxidoreductase (SHMGTyOX), EC 1.1.1.284
   S-(hydroxymethyl)glutathione(1-) + Nicotinamide adenine dinucleotide phosphate <=> S-formylglutathionate(1-) + proton + Nicotinamide adenine dinucleotide phosphate - reduced  (cytosol)
   Genes: WP_000842109.1 or A17Y_RS20555

Genes: WP_000339041.1, WP_001149592.1, A17Y_RS03940, WP_000006816.1, A17Y_RS20555, WP_000842109.1